B_thetaiotaomicron_VPI5482 (cumbof/muODE): guanine and guanosine salvage II
Organism: an organism or community that the file does not name
19 reactions and 3 genes.

1. Adenosine ribohydrolase, EC 3.2.2.1
   H2O + Adenosine -> Adenine + D-Ribose  (cytosol)
   Genes: NC_004663_1_2868

2. Xanthosine ribohydrolase, EC 3.2.2.1
   H2O + Xanthosine <-> D-Ribose + XAN  (cytosol)
   Genes: NC_004663_1_2868

3. N-D-ribosylpurine ribohydrolase, EC 3.2.2.1
   H2O + Nebularine <-> D-Ribose + Purine  (cytosol)
   Genes: NC_004663_1_2868

4. N-D-ribosylpurine ribohydrolase, EC 3.2.2.1
   H2O + Nebularine <-> Purine + beta-D-Ribofuranose  (cytosol)
   Genes: NC_004663_1_2868

5. Adenosine ribohydrolase, EC 3.2.2.1
   H2O + Adenosine <-> Adenine + beta-D-Ribofuranose  (cytosol)
   Genes: NC_004663_1_2868

6. AMP:diphosphate phospho-D-ribosyltransferase, EC 2.4.2.7
   PRPP + Adenine -> H+ + AMP + PPi  (cytosol)
   Genes: NC_004663_1_3350

7. Guanosine ribohydrolase, EC 3.2.2.1
   H2O + Guanosine <-> Guanine + beta-D-Ribofuranose  (cytosol)
   Genes: NC_004663_1_2868

8. GMP:diphosphate 5-phospho-alpha-D-ribosyltransferase, EC 2.4.2.22
   PRPP + Guanine -> H+ + PPi + GMP  (cytosol)
   Genes: NC_004663_1_3350

9. Inosine ribohydrolase, EC 3.2.2.1
   H2O + Inosine <-> HYXN + beta-D-Ribofuranose  (cytosol)
   Genes: NC_004663_1_2868

10. IMP:diphosphate phospho-D-ribosyltransferase, EC 2.4.2.8
   PRPP + HYXN -> H+ + PPi + IMP  (cytosol)

11. Xanthosine ribohydrolase, EC 3.2.2.1
   H2O + Xanthosine <-> XAN + beta-D-Ribofuranose  (cytosol)
   Genes: NC_004663_1_2868

12. XMP:pyrophosphate phosphoribosyltransferase, EC 2.4.2.22
   PRPP + XAN -> H+ + PPi + XMP  (cytosol)
   Genes: NC_004663_1_435

13. N-Ribosylnicotinamide ribohydrolase, EC 3.2.2.1
   H2O + N-Ribosylnicotinamide -> H+ + D-Ribose + Nicotinamide  (cytosol)
   Genes: NC_004663_1_2868

14. Guanosine ribohydrolase, EC 3.2.2.1
   H2O + Guanosine -> D-Ribose + Guanine  (cytosol)
   Genes: NC_004663_1_2868

15. Inosine ribohydrolase, EC 3.2.2.1
   H2O + Inosine -> D-Ribose + HYXN  (cytosol)
   Genes: NC_004663_1_2868

16. 6-thioinosine 5'-monophosphate:diphosphate phospho-D-ribosyltransferase, EC 2.4.2.8
   PRPP + Mercaptopurine <-> PPi + 6-Thioinosine 5'-monophosphate  (cytosol)

17. 6-methylthiopurine 5'-monophosphate ribonucleotide:diphosphate phospho-D-ribosyltransferase, EC 2.4.2.8
   PRPP + 6-Methylmercaptopurine -> PPi + 6-Methylthioinosine-5'-monophosphate  (cytosol)

18. 6-thioguanosine monophosphate:diphosphate phospho-D-ribosyltransferase, EC 2.4.2.8
   PRPP + Thioguanine <-> PPi + 6-Thioguanosine monophosphate  (cytosol)

19. N-ribosylnicotinamide ribohydrolase, EC 3.2.2.1
   H2O + N-Ribosylnicotinamide -> H+ + Nicotinamide + beta-D-Ribofuranose  (cytosol)
   Genes: NC_004663_1_2868